Pathway: Metabolic pathways - Escherichia coli O7:K1 IAI39 (ExPEC) (part 10 of 10)
KEGG pathway ect01100
Organism: Escherichia coli O7:K1 IAI39 (ExPEC) (Prokaryotes > Bacteria > Enterobacteria > Escherichia)
Genes are placed on KEGG's reference pathway by orthology. The organism may not use every step.

[Further reactions]
Deoxycytidine <=> Deoxyuridine. Deoxycytidine + H2O <=> Deoxyuridine + Ammonia (R02485, EC 3.5.4.5). Catalysed by cytidine deaminase: cdd.
Deoxyuridine <=> dUMP. ATP + Deoxyuridine <=> ADP + dUMP (R02099, EC 2.7.1.21). Catalysed by thymidine kinase: tdk.
Deoxyuridine <=> dUMP. dUMP + H2O <=> Deoxyuridine + Orthophosphate (R02102, EC 3.1.3.5, 3.1.3.89, 3.1.3.-). Catalysed by 5'-nucleotidase: nagD; 5'/3'-nucleotidase: surE; 5'-nucleotidase: yfdR; 5'-deoxynucleotidase: yfbR; pyrimidine 5'-nucleotidase: yjjG.
Deoxyuridine <=> Uracil. Deoxyuridine + Orthophosphate <=> Uracil + 2-Deoxy-D-ribose 1-phosphate (R02484, EC 2.4.2.3, 2.4.2.4, 2.4.2.1). Catalysed by uridine phosphorylase: udp; thymidine phosphorylase: deoA; purine-nucleoside phosphorylase: xapA; purine-nucleoside phosphorylase: deoD.
(R)-Lactaldehyde <=> Methylglyoxal. (R)-Lactaldehyde + NAD+ <=> Methylglyoxal + NADH + H+ (R02527, EC 1.1.1.79). Catalysed by glyoxylate/hydroxypyruvate reductase: ycdW.
(R)-S-Lactoylglutathione <=> Methylglyoxal. (R)-S-Lactoylglutathione <=> Glutathione + Methylglyoxal (R02530, EC 4.4.1.5). Catalysed by lactoylglutathione lyase: gloA (ECIAI39_1405).
Mannitol <=> D-Mannitol 1-phosphate. Protein N(pi)-phospho-L-histidine + Mannitol <=> Protein histidine + D-Mannitol 1-phosphate (R02704, EC 2.7.1.197). Catalysed by mannitol PTS system EIIA component: cmtB (ECIAI39_3352); mannitol PTS system EIICBA or EIICB component: cmtA (ECIAI39_3351), mtlA (ECIAI39_4114).
beta-D-Fructose 6-phosphate <=> alpha-D-Glucose 6-phosphate. alpha-D-Glucose 6-phosphate <=> beta-D-Fructose 6-phosphate (R02740, EC 5.3.1.9). Catalysed by glucose-6-phosphate isomerase: pgi.
2-Deoxy-D-ribose 1-phosphate <=> 2-Deoxy-D-ribose 5-phosphate (R02749, EC 5.4.2.7). Catalysed by phosphopentomutase: yhfW, deoB.
2-Deoxy-D-ribose 5-phosphate <=> D-Glyceraldehyde 3-phosphate. 2-Deoxy-D-ribose 5-phosphate <=> D-Glyceraldehyde 3-phosphate + Acetaldehyde (R01066, EC 4.1.2.4). Catalysed by deoxyribose-phosphate aldolase: deoC (ECIAI39_4913).
2-Deoxy-D-ribose 5-phosphate <=> Deoxyribose. 2-Deoxy-D-ribose 5-phosphate + ADP <=> Deoxyribose + ATP (R02750, EC 2.7.1.15). Catalysed by ribokinase: rbsK, ECIAI39_4374.
3-Oxoacyl-[acyl-carrier protein] <=> (3R)-3-Hydroxyacyl-[acyl-carrier protein]. (3R)-3-Hydroxyacyl-[acyl-carrier protein] + NADP+ <=> 3-Oxoacyl-[acyl-carrier protein] + NADPH + H+ (R02767, EC 1.1.1.100). Catalysed by 3-oxoacyl-[acyl-carrier protein] reductase: fabG.
(3R)-3-Hydroxyacyl-[acyl-carrier protein] <=> trans-2,3-Dehydroacyl-[acyl-carrier protein]. (3R)-3-Hydroxyacyl-[acyl-carrier protein] <=> trans-2,3-Dehydroacyl-[acyl-carrier protein] + H2O (R10208, EC 4.2.1.59). Catalysed by 3-hydroxyacyl-[acyl-carrier protein] dehydratase / trans-2-decenoyl-[acyl-carrier protein] isomerase: fabA; 3-hydroxyacyl-[acyl-carrier-protein] dehydratase: fabZ.
UDP-N-acetylmuramoyl-L-alanine <=> UDP-N-acetylmuramoyl-L-alanyl-D-glutamate. ATP + UDP-N-acetylmuramoyl-L-alanine + D-Glutamate <=> ADP + Orthophosphate + UDP-N-acetylmuramoyl-L-alanyl-D-glutamate (R02783, EC 6.3.2.9). Catalysed by UDP-N-acetylmuramoylalanine--D-glutamate ligase: murD (ECIAI39_0091).
UDP-N-acetylmuramoyl-L-alanyl-gamma-D-glutamyl-L-lysine <=> UDPMurNAc(oyl-L-Ala-D-gamma-Glu-L-Lys-D-Ala-D-Ala). ATP + UDP-N-acetylmuramoyl-L-alanyl-gamma-D-glutamyl-L-lysine + D-Alanyl-D-alanine <=> ADP + Orthophosphate + UDPMurNAc(oyl-L-Ala-D-gamma-Glu-L-Lys-D-Ala-D-Ala) (R04573, EC 6.3.2.10). Catalysed by UDP-N-acetylmuramoyl-tripeptide--D-alanyl-D-alanine ligase: murF.
UDPMurNAc(oyl-L-Ala-D-gamma-Glu-L-Lys-D-Ala-D-Ala) <=> MurAc(oyl-L-Ala-D-gamma-Glu-L-Lys-D-Ala-D-Ala)-diphospho-undecaprenol. UDPMurNAc(oyl-L-Ala-D-gamma-Glu-L-Lys-D-Ala-D-Ala) + di-trans,poly-cis-Undecaprenyl phosphate <=> UMP + MurAc(oyl-L-Ala-D-gamma-Glu-L-Lys-D-Ala-D-Ala)-diphospho-undecaprenol (R05629, EC 2.7.8.13). Catalysed by phospho-N-acetylmuramoyl-pentapeptide-transferase: mraY.
MurAc(oyl-L-Ala-D-gamma-Glu-L-Lys-D-Ala-D-Ala)-diphospho-undecaprenol <=> Undecaprenyl-diphospho-N-acetylmuramoyl-(N-acetylglucosamine)-L-alanyl-gamma-D-glutamyl-L-lysyl-D-alanyl-D-alanine. MurAc(oyl-L-Ala-D-gamma-Glu-L-Lys-D-Ala-D-Ala)-diphospho-undecaprenol + UDP-N-acetyl-alpha-D-glucosamine <=> Undecaprenyl-diphospho-N-acetylmuramoyl-(N-acetylglucosamine)-L-alanyl-gamma-D-glutamyl-L-lysyl-D-alanyl-D-alanine + UDP (R05662, EC 2.4.1.227). Catalysed by UDP-N-acetylglucosamine--N-acetylmuramyl-(pentapeptide) pyrophosphoryl-undecaprenol N-acetylglucosamine transferase: murG.
XTP <=> Xanthosine 5'-phosphate. XTP + H2O <=> Xanthosine 5'-phosphate + Diphosphate (R02720, EC 3.6.1.66). Catalysed by XTP/dITP diphosphohydrolase: yggV.
L-Sorbose <=> Sorbose 1-phosphate. Protein N(pi)-phospho-L-histidine + L-Sorbose <=> Protein histidine + Sorbose 1-phosphate (R04076, EC 2.7.1.206). Catalysed by sorbose PTS system EIIA component: ECIAI39_4416; sorbose PTS system EIIB component: ECIAI39_4415; sorbose PTS system EIIC component: ECIAI39_4414; sorbose PTS system EIID component: ECIAI39_4413.
Pantetheine <=> Pantetheine 4'-phosphate. ATP + Pantetheine <=> ADP + Pantetheine 4'-phosphate (R02971, EC 2.7.1.33). Catalysed by type I pantothenate kinase: coaA.
UDP-N-acetylmuramoyl-L-alanine <=> UDP-N-acetylmuramate. ATP + UDP-N-acetylmuramate + L-Alanine <=> ADP + Orthophosphate + UDP-N-acetylmuramoyl-L-alanine (R03193, EC 6.3.2.8). Catalysed by UDP-N-acetylmuramate--alanine ligase: murC (ECIAI39_0094).
O-Acetyl-L-homoserine <=> L-Cystathionine. O-Acetyl-L-homoserine + L-Cysteine <=> L-Cystathionine + Acetate (R03217, EC 2.5.1.48). Catalysed by cystathionine gamma-synthase: metB.
Pseudouridine <=> Pseudouridine 5'-phosphate. ATP + Pseudouridine <=> ADP + Pseudouridine 5'-phosphate (R03315, EC 2.7.1.83). Catalysed by pseudouridine kinase: yeiC (ECIAI39_2306), ECIAI39_4229.
(R)-3-(4-Hydroxyphenyl)lactate <=> 3-(4-Hydroxyphenyl)pyruvate. (R)-3-(4-Hydroxyphenyl)lactate + NAD+ <=> 3-(4-Hydroxyphenyl)pyruvate + NADH + H+ (R03337, EC 1.1.1.237). Catalysed by hydroxycarboxylate dehydrogenase B: ybiC.
(R)-3-(4-Hydroxyphenyl)lactate <=> 3-(4-Hydroxyphenyl)pyruvate. (R)-3-(4-Hydroxyphenyl)lactate + NADP+ <=> 3-(4-Hydroxyphenyl)pyruvate + NADPH + H+ (R03339, EC 1.1.1.237). Catalysed by hydroxycarboxylate dehydrogenase B: ybiC.
3-(2,3-Dihydroxyphenyl)propanoate <=> 2-Hydroxy-6-oxonona-2,4-diene-1,9-dioate. 3-(2,3-Dihydroxyphenyl)propanoate + Oxygen <=> 2-Hydroxy-6-oxonona-2,4-diene-1,9-dioate (R04376, EC 1.13.11.16). Catalysed by 2,3-dihydroxyphenylpropionate 1,2-dioxygenase: mhpB.
2',3'-Cyclic AMP <=> 3'-AMP. 2',3'-Cyclic AMP + H2O <=> 3'-AMP (R03537, EC 3.1.4.16). Catalysed by 2',3'-cyclic-nucleotide 2'-phosphodiesterase / 3'-nucleotidase: cpdB (ECIAI39_4685).
3'-AMP <=> Adenosine. 3'-AMP + H2O <=> Adenosine + Orthophosphate (R01562, EC 3.1.3.6). Catalysed by 2',3'-cyclic-nucleotide 2'-phosphodiesterase / 3'-nucleotidase: cpdB; 5'/3'-nucleotidase: surE.
2',3'-Cyclic UMP <=> 3'-UMP. 2',3'-Cyclic UMP + H2O <=> 3'-UMP (R03538, EC 3.1.4.16). Catalysed by 2',3'-cyclic-nucleotide 2'-phosphodiesterase / 3'-nucleotidase: cpdB.
3'-UMP <=> Uridine. 3'-UMP + H2O <=> Uridine + Orthophosphate (R01877, EC 3.1.3.6). Catalysed by 2',3'-cyclic-nucleotide 2'-phosphodiesterase / 3'-nucleotidase: cpdB; 5'/3'-nucleotidase: surE.
Cyanate <=> Carbamate. Cyanate + H+ + HCO3- <=> CO2 + Carbamate (R03546, EC 4.2.1.104). Catalysed by cyanate lyase: cynS (ECIAI39_0338).
Carbamate <=> Carbamoyl phosphate. ATP + Carbamate <=> ADP + Carbamoyl phosphate (R01395, EC 2.7.2.2, 6.3.5.5). Catalysed by carbamate kinase: yahI, ybcF, yqeA, arcC; carbamoyl-phosphate synthase large subunit: carB; carbamoyl-phosphate synthase small subunit: carA.
D-Allose <=> D-Allose 6-phosphate. ATP + D-Allose <=> ADP + D-Allose 6-phosphate (R03576, EC 2.7.1.55). Catalysed by allose kinase: alsK (ECIAI39_4508).
D-Allose 6-phosphate <=> D-Allulose 6-phosphate (R09030, EC 5.3.1.6). Catalysed by ribose 5-phosphate isomerase B: rpiB.
D-Allulose 6-phosphate <=> D-Fructose 6-phosphate (R09031, EC 5.1.3.-). Catalysed by D-allulose-6-phosphate 3-epimerase: alsE (ECIAI39_4509).
L-Selenocysteine <=> L-Alanine + Hydrogen selenide. L-Selenocysteine + Reduced acceptor <=> Hydrogen selenide + L-Alanine + Acceptor (R03599, EC 4.4.1.16). Catalysed by cysteine desulfurase / selenocysteine lyase: sufS (ECIAI39_1378).
Hydrogen selenide <=> Selenophosphoric acid. ATP + Hydrogen selenide + H2O <=> AMP + Selenophosphoric acid + Orthophosphate (R03595, EC 2.7.9.3). Catalysed by selenide, water dikinase: selD (ECIAI39_1292).
Selenophosphoric acid <=> L-Selenocysteinyl-tRNA(Sec). L-Seryl-tRNA(Sec) + Selenophosphoric acid <=> L-Selenocysteinyl-tRNA(Sec) + Orthophosphate (R08219, EC 2.9.1.1). Catalysed by L-seryl-tRNA(Ser) seleniumtransferase: selA (ECIAI39_4109).
Linoleate <=> Phosphatidylcholine. Phosphatidylcholine + H2O <=> 1-Acyl-sn-glycero-3-phosphocholine + Linoleate (R07064, EC 3.1.1.4). Catalysed by phospholipase A1/A2: pldA.
Glutaminyl-tRNA <=> L-Glutamine. ATP + L-Glutamine + tRNA(Gln) <=> AMP + Diphosphate + Glutaminyl-tRNA (R03652, EC 6.1.1.18). Catalysed by glutaminyl-tRNA synthetase: glnS (ECIAI39_0637).
Phylloquinone <=> Phylloquinol. Phylloquinone + NADH + H+ <=> Phylloquinol + NAD+ (R03816, EC 1.6.5.2). Catalysed by NAD(P)H dehydrogenase (quinone): wrbA; NAD(P)H dehydrogenase (quinone): ytfG.
2',3'-Cyclic CMP <=> 3'-CMP. 2',3'-Cyclic CMP + H2O <=> 3'-CMP (R03929, EC 3.1.4.16). Catalysed by 2',3'-cyclic-nucleotide 2'-phosphodiesterase / 3'-nucleotidase: cpdB.
3'-CMP <=> Cytidine. 3'-CMP + H2O <=> Cytidine + Orthophosphate (R02370, EC 3.1.3.6). Catalysed by 2',3'-cyclic-nucleotide 2'-phosphodiesterase / 3'-nucleotidase: cpdB; 5'/3'-nucleotidase: surE.
3-Hydroxyisovaleryl-CoA <=> 3-Methylcrotonyl-CoA. 3-Hydroxyisovaleryl-CoA <=> 3-Methylcrotonyl-CoA + H2O (R04137, EC 4.2.1.17). Catalysed by 3-hydroxyacyl-CoA dehydrogenase / enoyl-CoA hydratase / 3-hydroxybutyryl-CoA epimerase: yfcX; 3-hydroxyacyl-CoA dehydrogenase / enoyl-CoA hydratase / 3-hydroxybutyryl-CoA epimerase / enoyl-CoA isomerase: fadB.
alpha-D-Galactosyl-(1->4)-beta-D-galactosyl-(1->4)-beta-D-glucosyl-(1<->1)-ceramide <=> Lactosylceramide. alpha-D-Galactosyl-(1->4)-beta-D-galactosyl-(1->4)-beta-D-glucosyl-(1<->1)-ceramide + H2O <=> D-Galactose + Lactosylceramide (R03618, EC 3.2.1.22). Catalysed by alpha-galactosidase: melA.
(2S,3S)-3-Hydroxy-2-methylbutanoyl-CoA <=> 2-Methylacetoacetyl-CoA. (2S,3S)-3-Hydroxy-2-methylbutanoyl-CoA + NAD+ <=> 2-Methylacetoacetyl-CoA + NADH + H+ (R04203, EC 1.1.1.35). Catalysed by 3-hydroxyacyl-CoA dehydrogenase / enoyl-CoA hydratase / 3-hydroxybutyryl-CoA epimerase: yfcX; 3-hydroxyacyl-CoA dehydrogenase / enoyl-CoA hydratase / 3-hydroxybutyryl-CoA epimerase / enoyl-CoA isomerase: fadB.
(2S,3S)-3-Hydroxy-2-methylbutanoyl-CoA <=> 2-Methylbut-2-enoyl-CoA. (2S,3S)-3-Hydroxy-2-methylbutanoyl-CoA <=> 2-Methylbut-2-enoyl-CoA + H2O (R04204, EC 4.2.1.17). Catalysed by 3-hydroxyacyl-CoA dehydrogenase / enoyl-CoA hydratase / 3-hydroxybutyryl-CoA epimerase: yfcX; 3-hydroxyacyl-CoA dehydrogenase / enoyl-CoA hydratase / 3-hydroxybutyryl-CoA epimerase / enoyl-CoA isomerase: fadB.
3-(3-Hydroxyphenyl)propanoic acid <=> 3-(2,3-Dihydroxyphenyl)propanoate. 3-(3-Hydroxyphenyl)propanoic acid + Oxygen + NADH + H+ <=> 3-(2,3-Dihydroxyphenyl)propanoate + H2O + NAD+ (R06786, EC 1.14.13.127). Catalysed by 3-(3-hydroxy-phenyl)propionate hydroxylase: mhpA.
Phenylpropanoate <=> cis-3-(Carboxy-ethyl)-3,5-cyclo-hexadiene-1,2-diol. Phenylpropanoate + Oxygen + NADH + H+ <=> cis-3-(Carboxy-ethyl)-3,5-cyclo-hexadiene-1,2-diol + NAD+ (R06782, EC 1.14.12.19). Catalysed by 3-phenylpropionate/trans-cinnamate dioxygenase ferredoxin reductase component: hcaD; 3-phenylpropionate/trans-cinnamate dioxygenase subunit alpha: hcaE; 3-phenylpropionate/trans-cinnamate dioxygenase subunit beta: hcaF; 3-phenylpropionate/trans-cinnamate dioxygenase ferredoxin component: hcaC.
cis-3-(Carboxy-ethyl)-3,5-cyclo-hexadiene-1,2-diol <=> 3-(2,3-Dihydroxyphenyl)propanoate. cis-3-(Carboxy-ethyl)-3,5-cyclo-hexadiene-1,2-diol + NAD+ <=> 3-(2,3-Dihydroxyphenyl)propanoate + NADH + H+ (R06784, EC 1.3.1.87). Catalysed by 2,3-dihydroxy-2,3-dihydrophenylpropionate dehydrogenase: hcaB.
L-Selenocysteine <=> L-Selenocystathionine. O-Phosphorylhomoserine + L-Selenocysteine <=> L-Selenocystathionine + Orthophosphate (R04944, EC 2.5.1.48). Catalysed by cystathionine gamma-synthase: metB.
L-Selenocystathionine <=> Selenohomocysteine. L-Selenocystathionine + H2O <=> Selenohomocysteine + Ammonia + Pyruvate (R04941, EC 4.4.1.13). Catalysed by cysteine-S-conjugate beta-lyase: metC; cysteine-S-conjugate beta-lyase: malY, ECIAI39_4196.
Selenohomocysteine <=> L-Selenomethionine. Selenohomocysteine + 5-Methyltetrahydropteroyltri-L-glutamate <=> L-Selenomethionine + Tetrahydropteroyltri-L-glutamate (R09365, EC 2.1.1.13, 2.1.1.14). Catalysed by 5-methyltetrahydrofolate--homocysteine methyltransferase: metH; 5-methyltetrahydropteroyltriglutamate--homocysteine methyltransferase: metE.
L-Selenomethionine <=> Selenomethionyl-tRNA(Met). ATP + L-Selenomethionine + tRNA(Met) <=> AMP + Diphosphate + Selenomethionyl-tRNA(Met) (R04773, EC 6.1.1.10). Catalysed by methionyl-tRNA synthetase: metG (ECIAI39_0902).
L-Selenocysteine <=> L-Selenocystathionine. O-Succinyl-L-homoserine + L-Selenocysteine <=> L-Selenocystathionine + Succinate (R04946, EC 2.5.1.48). Catalysed by cystathionine gamma-synthase: metB.
D-Urobilinogen <=> Bilirubin beta-diglucuronide. Bilirubin beta-diglucuronide + 2 H2O + 3 Reduced acceptor <=> D-Urobilinogen + 2 D-Glucuronate + 3 Acceptor (R04979, EC 3.2.1.31). Catalysed by beta-glucuronidase: uidA.
2',3'-Cyclic GMP <=> Guanosine 3'-phosphate. 2',3'-Cyclic GMP + H2O <=> Guanosine 3'-phosphate (R05135, EC 3.1.4.16). Catalysed by 2',3'-cyclic-nucleotide 2'-phosphodiesterase / 3'-nucleotidase: cpdB.
Guanosine 3'-phosphate <=> Guanosine. Guanosine 3'-phosphate + H2O <=> Guanosine + Orthophosphate (R02148, EC 3.1.3.6). Catalysed by 2',3'-cyclic-nucleotide 2'-phosphodiesterase / 3'-nucleotidase: cpdB; 5'/3'-nucleotidase: surE.
trans-3-Chloroallyl aldehyde <=> trans-3-Chloro-2-propene-1-ol. trans-3-Chloro-2-propene-1-ol + NAD+ <=> trans-3-Chloroallyl aldehyde + NADH + H+ (R05233, EC 1.1.1.1). Catalysed by S-(hydroxymethyl)glutathione dehydrogenase / alcohol dehydrogenase: frmA; acetaldehyde dehydrogenase / alcohol dehydrogenase: adhE; alcohol dehydrogenase, propanol-preferring: adhP; alcohol dehydrogenase: yiaY.
cis-3-Chloroallyl aldehyde <=> cis-3-Chloro-2-propene-1-ol. cis-3-Chloro-2-propene-1-ol + NAD+ <=> cis-3-Chloroallyl aldehyde + NADH + H+ (R05234, EC 1.1.1.1). Catalysed by S-(hydroxymethyl)glutathione dehydrogenase / alcohol dehydrogenase: frmA; acetaldehyde dehydrogenase / alcohol dehydrogenase: adhE; alcohol dehydrogenase, propanol-preferring: adhP; alcohol dehydrogenase: yiaY.
cis-2-Chloro-4-carboxymethylenebut-2-en-1,4-olide <=> 2-Chloromaleylacetate. cis-2-Chloro-4-carboxymethylenebut-2-en-1,4-olide + H2O <=> 2-Chloromaleylacetate (R05511, EC 3.1.1.45). Catalysed by carboxymethylenebutenolidase: ysgA, ECIAI39_3496.
D-Galactarate <=> 5-Dehydro-4-deoxy-D-glucarate. D-Galactarate <=> 5-Dehydro-4-deoxy-D-glucarate + H2O (R05608, EC 4.2.1.42). Catalysed by galactarate dehydratase: garD (ECIAI39_3627).
Reduced riboflavin <=> Riboflavin. Reduced riboflavin + NADP+ <=> Riboflavin + NADPH + H+ (R05707, EC 1.5.1.41). Catalysed by NAD(P)H-flavin reductase: fre.
D-Sorbitol <=> Sorbitol 6-phosphate. Protein N(pi)-phospho-L-histidine + D-Sorbitol <=> Protein histidine + Sorbitol 6-phosphate (R05820, EC 2.7.1.198). Catalysed by glucitol/sorbitol PTS system EIIA component: srlB (ECIAI39_2890); glucitol/sorbitol PTS system EIIB component: srlE (ECIAI39_2889); glucitol/sorbitol PTS system EIIC component: srlA (ECIAI39_2888).
Sorbitol 6-phosphate <=> Sorbose 1-phosphate. Sorbitol 6-phosphate + NADP+ <=> Sorbose 1-phosphate + NADPH + H+ (R03234, EC 1.1.1.-). Catalysed by L-sorbose 1-phosphate reductase: yggP (ECIAI39_3350), ECIAI39_4412.
Sorbitol 6-phosphate <=> D-Fructose 6-phosphate. Sorbitol 6-phosphate + NAD+ <=> D-Fructose 6-phosphate + NADH + H+ (R07133, EC 1.1.1.140). Catalysed by sorbitol-6-phosphate 2-dehydrogenase: srlD (ECIAI39_2891), ECIAI39_4417.
L-Allothreonine <=> Glycine. L-Allothreonine <=> Glycine + Acetaldehyde (R06171, EC 4.1.2.48). Catalysed by threonine aldolase: ltaE.
(R,R)-Tartaric acid <=> 2-Hydroxy-3-oxosuccinate. (R,R)-Tartaric acid + NAD+ <=> 2-Hydroxy-3-oxosuccinate + NADH + H+ (R06180, EC 1.1.1.93). Catalysed by tartrate dehydrogenase/decarboxylase / D-malate dehydrogenase: yeaU.
Quinate <=> 3-Dehydroquinate. Quinate + NADP+ <=> 3-Dehydroquinate + NADPH + H+ (R06846, EC 1.1.1.282). Catalysed by quinate/shikimate dehydrogenase: ydiB.
1-(1-Alkenyl)-sn-glycero-3-phosphoethanolamine <=> O-1-Alk-1-enyl-2-acyl-sn-glycero-3-phosphoethanolamine. O-1-Alk-1-enyl-2-acyl-sn-glycero-3-phosphoethanolamine + H2O <=> 1-(1-Alkenyl)-sn-glycero-3-phosphoethanolamine + Carboxylate (R07379, EC 3.1.1.4). Catalysed by phospholipase A1/A2: pldA.
(R)-Lipoate <=> Lipoyl-AMP. ATP + (R)-Lipoate <=> Diphosphate + Lipoyl-AMP (R07770, EC 6.3.1.20). Catalysed by lipoate---protein ligase: lplA.
4-Fluoromuconolactone <=> 2-Maleylacetate. 4-Fluoromuconolactone + H2O <=> 2-Maleylacetate + Hydrofluoric acid (R08121, EC 3.1.1.45). Catalysed by carboxymethylenebutenolidase: ysgA, ECIAI39_3496.
N-Acetyl-D-galactosamine <=> N-Acetyl-D-galactosamine 6-phosphate. N-Acetyl-D-galactosamine + Protein N(pi)-phospho-L-histidine <=> N-Acetyl-D-galactosamine 6-phosphate + Protein histidine (R08366, EC 2.7.1.-). Catalysed by N-acetylgalactosamine PTS system EIIA component: ECIAI39_3635; N-acetylgalactosamine PTS system EIIB component: agaV (ECIAI39_3632); N-acetylgalactosamine PTS system EIIC component: ECIAI39_3633; N-acetylgalactosamine PTS system EIID component: ECIAI39_3634.
N-Acetyl-D-galactosamine 6-phosphate <=> D-Galactosamine 6-phosphate. N-Acetyl-D-galactosamine 6-phosphate + H2O <=> D-Galactosamine 6-phosphate + Acetate (R05168, EC 3.5.1.-). Catalysed by N-acetylgalactosamine-6-phosphate deacetylase: agaA (ECIAI39_3636).
D-Galactosamine <=> D-Galactosamine 6-phosphate. D-Galactosamine + Protein N(pi)-phospho-L-histidine <=> D-Galactosamine 6-phosphate + Protein histidine (R08367, EC 2.7.1.-). Catalysed by N-acetylgalactosamine PTS system EIIA component: ECIAI39_3635; galactosamine PTS system EIIB component: agaB (ECIAI39_3639); galactosamine PTS system EIIC component: agaC (ECIAI39_3640); galactosamine PTS system EIID component: agaD (ECIAI39_3641).
Reduced riboflavin <=> Riboflavin. Reduced riboflavin + NAD+ <=> Riboflavin + NADH + H+ (R09750, EC 1.5.1.41). Catalysed by NAD(P)H-flavin reductase: fre.
Linamarin <=> Acetone cyanohydrin. Linamarin + H2O <=> Acetone cyanohydrin + beta-D-Glucose (R10040, EC 3.2.1.21). Catalysed by beta-glucosidase: bglX.
Biotin sulfoxide <=> Biotin. Biotin sulfoxide + NADPH + H+ <=> Biotin + NADP+ + H2O (R10127, EC 1.-.-.-). Catalysed by biotin/methionine sulfoxide reductase: bisC (ECIAI39_4059).
Propane-1,2-diol <=> Hydroxyacetone. Propane-1,2-diol + NAD+ <=> Hydroxyacetone + NADH + H+ (R10717, EC 1.1.1.6). Catalysed by glycerol dehydrogenase: gldA.
L-Allothreonine <=> L-2-Amino-3-oxobutanoic acid. L-Allothreonine + NADP+ <=> L-2-Amino-3-oxobutanoic acid + NADPH + H+ (R10851, EC 1.1.1.381). Catalysed by 3-hydroxy acid dehydrogenase / malonic semialdehyde reductase: ydfG.
(S)-2-Aminobutanoate <=> 2-Oxobutanoate. (S)-2-Aminobutanoate + 2-Oxoglutarate <=> 2-Oxobutanoate + L-Glutamate (R10991, EC 2.6.1.42). Catalysed by branched-chain amino acid aminotransferase: ilvE.
(S)-2-Aminobutanoate <=> gamma-L-Glutamyl-L-2-aminobutyrate. ATP + L-Glutamate + (S)-2-Aminobutanoate <=> ADP + Orthophosphate + gamma-L-Glutamyl-L-2-aminobutyrate (R10993, EC 6.3.2.2). Catalysed by glutamate---cysteine ligase: gshA.
gamma-L-Glutamyl-L-2-aminobutyrate <=> Ophthalmate. ATP + gamma-L-Glutamyl-L-2-aminobutyrate + Glycine <=> ADP + Orthophosphate + Ophthalmate (R10994, EC 6.3.2.3). Catalysed by glutathione synthase: gshB.
(R)-Lipoate <=> Enzyme N6-(lipoyl)lysine. ATP + (R)-Lipoate + [Lipoyl-carrier protein]-L-lysine <=> Protein N6-(lipoyl)lysine + AMP + Diphosphate (R11143, EC 6.3.1.20). Catalysed by lipoate---protein ligase: lplA.
H. pylori KDO2-lipid IVA <=> Stearoyl-KDO2-lipid IVA. Octadecanoyl-[acyl-carrier protein] + H. pylori KDO2-lipid IVA <=> Stearoyl-KDO2-lipid IVA + Acyl-carrier protein (R12193, EC 2.3.1.-). Catalysed by Kdo2-lipid IVA lauroyltransferase/acyltransferase: lpxL.
Acyl-[acyl-carrier protein] <=> Acyl phosphate. Acyl-[acyl-carrier protein] + Orthophosphate <=> Acyl phosphate + Acyl-carrier protein (R12240, EC 2.3.1.274). Catalysed by phosphate acyltransferase: plsX (ECIAI39_2071).
(R)-Lipoate <=> Lipoylprotein. ATP + (R)-Lipoate + Glycine cleavage system H <=> Lipoylprotein + AMP + Diphosphate (R12433, EC 6.3.1.20). Catalysed by lipoate---protein ligase: lplA.
Dihydrolipoate <=> Dihydrolipoyl-AMP. ATP + Dihydrolipoate <=> Dihydrolipoyl-AMP + Diphosphate (R12434). Catalysed by lipoate---protein ligase: lplA.
Daidzin <=> Daidzein. Daidzin + H2O <=> Daidzein + beta-D-Glucose (R13051, EC 3.2.1.21). Catalysed by beta-glucosidase: bglX.
Acyl-[acyl-carrier protein] + Malonyl-[acyl-carrier protein] <=> 3-Oxoacyl-[acyl-carrier protein] + CO2 + Acyl-carrier protein (R02768, EC 2.3.1.179, 2.3.1.41). Catalysed by 3-oxoacyl-[acyl-carrier-protein] synthase I: fabB; 3-oxoacyl-[acyl-carrier-protein] synthase II: fabF.

[Other genes on the map]
atpB (ECIAI39_4342): F0 sector of membrane-bound ATP synthase, subunit a [K02108]
atpF (ECIAI39_4340): F0 sector of membrane-bound ATP synthase, subunit b [K02109]
atpE (ECIAI39_4341): F0 sector of membrane-bound ATP synthase, subunit c [K02110]
atpA (ECIAI39_4338): F1 sector of membrane-bound ATP synthase, alpha subunit [K02111; EC 7.1.2.2, 7.2.2.1]
atpD (ECIAI39_4336): F1 sector of membrane-bound ATP synthase, beta subunit [K02112; EC 7.1.2.2, 7.2.2.1]
atpH (ECIAI39_4339): F1 sector of membrane-bound ATP synthase, delta subunit [K02113]
atpC (ECIAI39_4335): F1 sector of membrane-bound ATP synthase, epsilon subunit [K02114]
atpG (ECIAI39_4337): F1 sector of membrane-bound ATP synthase, gamma subunit [K02115]
cyoC (ECIAI39_0243): cytochrome o ubiquinol oxidase subunit III [K02299]
cyoD (ECIAI39_0244): cytochrome o ubiquinol oxidase subunit IV [K02300]
fucU (ECIAI39_3226): L-fucose mutarotase [K02431; EC 5.1.3.29]
nagB (ECIAI39_0635): glucosamine-6-phosphate deaminase [K02564; EC 3.5.99.6]
waaC (ECIAI39_4141): ADP-heptose:LPS heptosyl transferase I [K02841; EC 2.4.99.23]
waaF (ECIAI39_4140): ADP-heptose:LPS heptosyltransferase II [K02843; EC 2.4.99.24]
waaG (ECIAI39_4149): glucosyltransferase I [K02844; EC 2.4.1.-]
waaL (ECIAI39_4142): lipid A-core surface O-antigen ligase [K02847; EC 2.4.99.26]
waaP (ECIAI39_4148): kinase that phosphorylates core heptose of lipopolysaccharide [K02848; EC 2.7.1.235]
waaQ (ECIAI39_4150): lipopolysaccharide core biosynthesis protein [K02849; EC 2.4.99.25]
waaY (ECIAI39_4145): lipopolysaccharide core biosynthesis protein [K02850; EC 2.7.1.-]
waaO (ECIAI39_4147): UDP-glucose:(Glucosyl) LPS alpha1, 3-glucosyltransferase [K03275; EC 2.4.1.-]
waaT (ECIAI39_4146): UDP-galactose:(Glucosyl) LPS alpha1, 2-galactosyltransferase [K03276; EC 2.4.1.-]
torC (ECIAI39_2158): trimethylamine N-oxide (TMAO) reductase I, cytochrome c-type subunit [K03532]
torD (ECIAI39_2156): chaperone involved in maturation of TorA subunit of trimethylamine N-oxide reductase system I [K03533]
ftsI (ECIAI39_0087): transpeptidase involved in septal peptidoglycan synthesis (penicillin-binding protein 3) [K03587; EC 3.4.16.4]
mtgA (ECIAI39_3703): biosynthetic peptidoglycan transglycosylase [K03814; EC 2.4.99.28]
ndh (ECIAI39_2051): respiratory NADH dehydrogenase 2/cupric reductase [K03885; EC 1.6.5.9]
mrcB (ECIAI39_0153): fused glycosyl transferase; transpeptidase [K05365; EC 2.4.99.28, 3.4.16.4]
mrcA (ECIAI39_3874): fused penicillin-binding protein 1a: murein transglycosylase; murein transpeptidase [K05366; EC 2.4.99.28, 3.4.16.4]
pbpC (ECIAI39_2720): fused transglycosylase; transpeptidase [K05367; EC 2.4.99.28]
mrdA (ECIAI39_0610): transpeptidase involved in peptidoglycan synthesis (penicillin-binding protein 2) [K05515; EC 3.4.16.4]
dacA (ECIAI39_0607): D-alanyl-D-alanine carboxypeptidase (penicillin-binding protein 5) [K07258; EC 3.4.16.4]
dacC (ECIAI39_0818): D-alanyl-D-alanine carboxypeptidase (penicillin-binding protein 6a) [K07258; EC 3.4.16.4]
dacD (ECIAI39_1006): D-alanyl-D-alanine carboxypeptidase (penicillin-binding protein 6b) [K07258; EC 3.4.16.4]
dacB (ECIAI39_3677): D-alanyl-D-alanine carboxypeptidase [K07259; EC 3.4.16.4, 3.4.21.-]
torY (ECIAI39_1176): TMAO reductase III (TorYZ), cytochrome c-type subunit [K07821]
yihQ (ECIAI39_3122): alpha-glucosidase [K15922; EC 3.2.1.199]
yhbT (ECIAI39_3654): putative lipid carrier protein [K24843]
ECIAI39_3471: putative epimerase [K28561; EC 1.-.-.-]
ycgM (ECIAI39_1893): putative isomerase/hydrolase [K29029; EC 5.3.2.2]

[Modules complete in this genome]
Valine/isoleucine biosynthesis, pyruvate => valine / 2-oxobutanoate => isoleucine (M00019)
Serine biosynthesis, glycerate-3P => serine (M00020)
Cysteine biosynthesis, serine => cysteine (M00021)
Shikimate pathway, phosphoenolpyruvate + erythrose-4P => chorismate (M00022)
Tryptophan biosynthesis, chorismate => tryptophan (M00023)
Phenylalanine biosynthesis, chorismate => phenylpyruvate => phenylalanine (M00024)
Tyrosine biosynthesis, chorismate => HPP => tyrosine (M00025)
GABA (gamma-Aminobutyrate) shunt (M00027)
Riboflavin biosynthesis, plants and bacteria, GTP => riboflavin/FMN/FAD (M00125)
Tetrahydrofolate biosynthesis, GTP => THF (M00126)
Fumarate reductase, prokaryotes (M00150)
C10-C20 isoprenoid biosynthesis, bacteria (M00364)
Histidine biosynthesis, PRPP => histidine (M00026)
Ornithine biosynthesis, glutamate => ornithine (M00028)
Thiamine biosynthesis, prokaryotes, AIR (+ DXP/tyrosine) => TMP/TPP (M00127)
De novo purine biosynthesis, PRPP + glutamine => IMP (M00048)
Adenine ribonucleotide biosynthesis, IMP => ADP,ATP (M00049)
Guanine ribonucleotide biosynthesis, IMP => GDP,GTP (M00050)
De novo pyrimidine biosynthesis, glutamine (+ PRPP) => UMP (M00051)
Pyrimidine ribonucleotide biosynthesis, UMP => UDP/UTP,CDP/CTP (M00052)
Deoxyribonucleotide biosynthesis, ADP/GDP/CDP/UDP => dATP/dGTP/dCTP/dUTP (M00053)
beta-Oxidation, acyl-CoA synthesis (M00086)
Polyamine biosynthesis, arginine => agmatine => putrescine => spermidine (M00133)
GABA biosynthesis, prokaryotes, putrescine => GABA (M00136)
KDO2-lipid A biosynthesis, Raetz pathway, LpxL-LpxM type (M00060)
Glucuronate degradation, glucuronate => pyruvate + glyceraldehyde-3P (M00061)
CMP-KDO biosynthesis, ribulose-5P => CMP-KDO (M00063)
ADP-LDmanHep biosynthesis, sedoheptulose-7P => ADP-LDmanHep (M00064)
Histidine degradation, histidine => N-formiminoglutamate => glutamate (M00045)
NADH:quinone oxidoreductase, prokaryotes (M00144)
Succinate dehydrogenase, prokaryotes (M00149)
Citrate cycle, first carbon oxidation, oxaloacetate => 2-oxoglutarate (M00010)
Citrate cycle, second carbon oxidation, 2-oxoglutarate => oxaloacetate (M00011)
Glyoxylate cycle (M00012)
Glycolysis, core module involving three-carbon compounds (M00002)
Gluconeogenesis, oxaloacetate => fructose-6P (M00003)
Pentose phosphate pathway (Pentose phosphate cycle) (M00004)
PRPP biosynthesis, ribose-5P => PRPP (M00005)
Pentose phosphate pathway, oxidative phase, glucose-6P => ribulose-5P (M00006)
Glycolysis (Embden-Meyerhof pathway), glucose => pyruvate (M00001)
NAD biosynthesis, aspartate => quinolinate => NAD (M00115)
Menaquinone biosynthesis, chorismate (+ polyprenyl-PP) => menaquinol (M00116)
Ubiquinone biosynthesis, prokaryotes, chorismate (+ polyprenyl-PP) => ubiquinol (M00117)
Glutathione biosynthesis, glutamate => glutathione (M00118)
Pantothenate biosynthesis, valine/L-aspartate => pantothenate (M00119)
Pentose phosphate pathway, non-oxidative phase, fructose-6P => ribose-5P (M00007)
Entner-Doudoroff pathway, glucose-6P => glyceraldehyde-3P + pyruvate (M00008)
Citrate cycle (TCA cycle, Krebs cycle) (M00009)
Proline biosynthesis, glutamate => proline (M00015)
Lysine biosynthesis, succinyl-DAP pathway, aspartate => lysine (M00016)
Methionine biosynthesis, aspartate => homoserine => methionine (M00017)
Threonine biosynthesis, aspartate => homoserine => threonine (M00018)
Coenzyme A biosynthesis, pantothenate => CoA (M00120)
Heme biosynthesis, plants and bacteria, glutamate => heme (M00121)
Biotin biosynthesis, pimeloyl-ACP/CoA => biotin (M00123)
Pyridoxal phosphate biosynthesis, erythrose-4P => pyridoxal-P (M00124)
C5 isoprenoid biosynthesis, non-mevalonate pathway (M00096)
Assimilatory sulfate reduction, sulfate => H2S (M00176)
Trans-cinnamate degradation, trans-cinnamate => acetyl-CoA (M00545)
UDP-Glc biosynthesis, Glc => UDP-Glc (M00549)
Ascorbate degradation, ascorbate => D-xylulose-5P (M00550)
Galactonate degradation, De Ley-Doudoroff pathway, galactonate => glycerate-3P (M00552)
Betaine biosynthesis, choline => betaine (M00555)
Glycine cleavage system (M00621)
Galactose degradation, Leloir pathway, galactose => alpha-D-glucose-1P (M00632)
Und-P-alpha-L-Ara4N biosynthesis, UDP-Glc => UDP-L-Ara4FN => Und-P-alpha-L-Ara4N (M00761)
Cytochrome o ubiquinol oxidase (M00417)
UDP-Gal biosynthesis, Gal => UDP-Gal (M00554)
Dissimilatory nitrate reduction, nitrate => ammonia (M00530)
Isoleucine biosynthesis, threonine => 2-oxobutanoate => isoleucine (M00570)
Pimeloyl-ACP biosynthesis, BioC-BioH pathway, malonyl-ACP => pimeloyl-ACP (M00572)
Galacturonate degradation, bacteria, galacturonate => pyruvate + glyceraldehyde-3P (M00631)
F-type ATPase, prokaryotes and chloroplasts (M00157)
Phosphate acetyltransferase-acetate kinase pathway, acetyl-CoA => acetate (M00579)
Leucine biosynthesis, 2-oxoisovalerate => 2-oxoisocaproate (M00432)
Fatty acid biosynthesis, initiation (M00082)
Fatty acid biosynthesis, elongation (M00083)
CAM (Crassulacean acid metabolism), dark (M00168)
Pyruvate oxidation, pyruvate => acetyl-CoA (M00307)
beta-Oxidation (M00087)
Phosphatidylethanolamine (PE) biosynthesis, PA => PS => PE (M00093)
Arginine biosynthesis, ornithine => arginine (M00844)
Siroheme biosynthesis, glutamyl-tRNA => siroheme (M00846)
Glycogen degradation, glycogen => glucose-6P (M00855)
dTDP-L-Rha biosynthesis, Glc-1P => dTDP-L-Rha (M00793)
Glycogen biosynthesis, glucose-1P => glycogen/starch (M00854)
Arginine succinyltransferase pathway, arginine => glutamate (M00879)
Lipoic acid biosynthesis, plants and bacteria, octanoyl-ACP => dihydrolipoyl-E2/H (M00881)
Molybdenum cofactor biosynthesis, GTP => molybdenum cofactor (M00880)
Pyrimidine deoxyribonucleotide biosynthesis, UDP => dTTP (M00938)
Pyrimidine degradation, uracil => 3-hydroxypropanoate (M00939)
CMP-Neu5Ac biosynthesis, bacteria, UDP-GlcNAc => CMP-Neu5Ac (M00922)
Proline degradation, proline => glutamate (M00970)
Guanine ribonucleotide degradation, GMP => Urate (M00959)
UDP-GlcNAc biosynthesis, prokaryotes, Fru-6P => UDP-GlcNAc (M00909)
Adenine ribonucleotide degradation, AMP => Urate (M00958)
Aerobactin biosynthesis, lysine => aerobactin (M00918)
Thiamine salvage pathway, HMP/HET => TMP (M00899)
Ubiquinone biosynthesis, O2-independent, prokaryotes, chorismate (+ polyprenyl-PP) => ubiquinol (M00989)
UDP-MurNAc biosynthesis, Fru-6P => UDP-MurNAc (M00995)
GDP-L-Fuc biosynthesis, GDP-Man => GDP-L-Fuc (M01016)
PreQ1 biosynthesis, GTP => 7-Aminomethyl-7-deazaguanine (M00988)
Sulfoquinovose degradation, sulfoglycolytic Embden-Meyerhof pathway, beta-sulfoquinovose => (S)-DHPS (M01049)
UDP-ManNAcA biosynthesis, UDP-GlcNAc => UDP-ManNAcA (M01014)
dTDP-D-Fuc4NAc biosynthesis, Glc-1P => dTDP-D-Fuc4NAc (M01025)
Methylcitrate cycle (M00982)
GDP-Man biosynthesis, Fru-6P => GDP-Man (M01000)
dTDP-Qui4NAc biosynthesis, Glc-1P => dTDP-Qui4NAc (M01026)

[Related pathways]
Glycolysis / Gluconeogenesis; Citrate cycle (TCA cycle); Pentose phosphate pathway; Pentose and glucuronate interconversions; Fructose and mannose metabolism; Galactose metabolism; Ascorbate and aldarate metabolism; Fatty acid biosynthesis; Fatty acid degradation; Secondary bile acid biosynthesis; Ubiquinone and other terpenoid-quinone biosynthesis; Oxidative phosphorylation; Arginine biosynthesis; Purine metabolism; Pyrimidine metabolism; Alanine, aspartate and glutamate metabolism; Glycine, serine and threonine metabolism; Monobactam biosynthesis; Cysteine and methionine metabolism; Valine, leucine and isoleucine degradation; Valine, leucine and isoleucine biosynthesis; Lysine biosynthesis; Lysine degradation; Arginine and proline metabolism; Carbapenem biosynthesis; Histidine metabolism; Tyrosine metabolism; Phenylalanine metabolism; Chlorocyclohexane and chlorobenzene degradation; Benzoate degradation; Fluorobenzoate degradation; Tryptophan metabolism; Phenylalanine, tyrosine and tryptophan biosynthesis; Novobiocin biosynthesis; beta-Alanine metabolism; Taurine and hypotaurine metabolism; Phosphonate and phosphinate metabolism; Selenocompound metabolism; Cyanoamino acid metabolism; D-Amino acid metabolism; Glutathione metabolism; Starch and sucrose metabolism; Other glycan degradation; Amino sugar and nucleotide sugar metabolism; Streptomycin biosynthesis; Polyketide sugar unit biosynthesis; Acarbose and validamycin biosynthesis; Lipopolysaccharide biosynthesis; O-Antigen nucleotide sugar biosynthesis; O-Antigen repeat unit biosynthesis; Exopolysaccharide biosynthesis; Peptidoglycan biosynthesis; Teichoic acid biosynthesis; Glycerolipid metabolism; Inositol phosphate metabolism; Glycerophospholipid metabolism; Ether lipid metabolism; alpha-Linolenic acid metabolism; Sphingolipid metabolism; Pyruvate metabolism; Dioxin degradation; Xylene degradation; Toluene degradation; Chloroalkane and chloroalkene degradation; Naphthalene degradation; Aminobenzoate degradation; Glyoxylate and dicarboxylate metabolism; Nitrotoluene degradation; Propanoate metabolism; Butanoate metabolism; C5-Branched dibasic acid metabolism; One carbon pool by folate; Methane metabolism; Carbon fixation by Calvin cycle; Other carbon fixation pathways; Thiamine metabolism; Riboflavin metabolism; Vitamin B6 metabolism; Nicotinate and nicotinamide metabolism; Pantothenate and CoA biosynthesis; Biotin metabolism; Lipoic acid metabolism; Folate biosynthesis; Porphyrin metabolism; Terpenoid backbone biosynthesis; Pinene, camphor and geraniol degradation; Nitrogen metabolism; Sulfur metabolism; Caprolactam degradation; Degradation of flavonoids; Biosynthesis of various other secondary metabolites; Biosynthesis of various plant secondary metabolites; Biosynthesis of unsaturated fatty acids; Biosynthesis of siderophore group nonribosomal peptides
